AGORA2 Streptococcus agalactiae LMG 15091: Ubiquinone and other terpenoid-quinone biosynthesis
Organism: Streptococcus agalactiae LMG 15091
18 reactions and 1 gene.

- chorismate → 4-hydroxybenzoate + Pyruvate in the cytosol. Chorismate pyruvate lyase (EC 4.1.3.40), no gene assigned.
- 4-hydroxybenzoate + all-trans-Octaprenyl diphosphate → 3-Octaprenyl-4-hydroxybenzoate + Diphosphate in the cytosol. Hydroxybenzoate octaprenyltransferase (EC 2.5.1.39), no gene assigned.
- 3-Octaprenyl-4-hydroxybenzoate + H+ → 2-Octaprenylphenol + CO2 in the cytosol. Octaprenyl-hydroxybenzoate decarboxylase (EC 4.1.1.-), no gene assigned.
- 2-Octaprenylphenol + 2 ATP + 3 H2O + NAD+ → 2-Octaprenyl-6-hydroxyphenol + 2 ADP + 3 H+ + NADH + 2 phosphate in the cytosol. 2-Octaprenylphenol hydroxylase (anaerobic), no gene assigned.
- 2-Octaprenyl-6-hydroxyphenol + S-Adenosyl-L-methionine → 2-Octaprenyl-6-methoxyphenol + S-Adenosyl-L-homocysteine + H+ in the cytosol. 2-octaprenyl-6-hydroxyphenol methylase (EC 2.1.1.222, 2.1.1.64), no gene assigned.
- 2-Octaprenyl-6-methoxyphenol + 2 ATP + 3 H2O + NAD+ → 2-Octaprenyl-6-methoxy-1,4-benzoquinol + 2 ADP + 3 H+ + NADH + 2 phosphate in the cytosol. 2-octaprenyl-6-methoxyphenol hydroxylase (anaerobic) (EC 1.14.13.-), no gene assigned.
- 2-Octaprenyl-6-methoxy-1,4-benzoquinol + S-Adenosyl-L-methionine → 2-Octaprenyl-3-methyl-6-methoxy- 1,4-benzoquinol + S-Adenosyl-L-homocysteine + H+ in the cytosol. 2-Octaprenyl-6-methoxy-benzoquinol methylase (EC 2.1.1.201), no gene assigned.
- 2-Octaprenyl-3-methyl-6-methoxy- 1,4-benzoquinol + 2 ATP + 3 H2O + NAD+ → 2-Octaprenyl-3-methyl-5-hydroxy-6-methoxy-1,4-benzoquinol + 2 ADP + 3 H+ + NADH + 2 phosphate in the cytosol. 2-Octaprenyl-3-methyl-6-methoxy-1,4-benzoquinol hydroxylase (anaerobic) (EC 1.14.13.-), no gene assigned.
- 2-Octaprenyl-3-methyl-5-hydroxy-6-methoxy-1,4-benzoquinol + S-Adenosyl-L-methionine → S-Adenosyl-L-homocysteine + H+ + Ubiquinol-8 in the cytosol. 3-Dimethylubiquinonol 3-methyltransferase (EC 2.1.1.64), no gene assigned.
- S-Adenosyl-L-homocysteine + H+ + Menaquinone 7 → 2-Demethylmenaquinone 7 + S-Adenosyl-L-methionine in the cytosol. S-adenosylmethione:2-demthylmenaquinone methyltransferase (menaquinone 7), reversed (EC 2.1.1.163), no gene assigned.
- 2-Demethylmenaquinone 7 + CO2 + NADH + Diphosphate → 1,4-Dihydroxy-2-naphthoate + all-trans-Heptaprenyl diphosphate + NAD+ in the cytosol. 1,4-dihydroxy-2-naphthoate polyprenyltransferase (EC 2.5.1.74), no gene assigned.
- 1,4-Dihydroxy-2-naphthoate + all-trans-Octaprenyl diphosphate → 2-Demethylmenaquinone 8 + CO2 + H+ + Diphosphate in the cytosol. 1,4-dihydroxy-2-naphthoate octaprenyltransferase, encoded by 1154820.3.1548.peg.
- 2-Demethylmenaquinol 8 + S-Adenosyl-L-methionine → S-Adenosyl-L-homocysteine + H+ + Menaquinol 8 in the cytosol. S-adenosylmethione:2-demthylmenaquinole methyltransferase (menaquinone 8) (EC 2.1.1.163), no gene assigned.
- 2-Oxoglutarate + H+ + Isochorismate ⇌ 2-Succinyl-6-hydroxy-2,4-cyclohexadiene-1-carboxylate + CO2 + Pyruvate in the cytosol. 2 succinyl 6 hydroxy 2 4 cyclohexadiene 1 carboxylate synthase (EC 4.2.99.20, 2.2.1.9), no gene assigned.
- 2-Succinyl-6-hydroxy-2,4-cyclohexadiene-1-carboxylate → H2O + o-Succinylbenzoate in the cytosol. O-succinylbenzoate-CoA synthase (EC 4.2.1.-), no gene assigned.
- ATP + CoA + o-Succinylbenzoate → AMP + Diphosphate + O-Succinylbenzoyl-CoA in the cytosol. o-succinylbenzoate-CoA ligase (EC 6.2.1.26), no gene assigned.
- O-Succinylbenzoyl-CoA → CoA + 1,4-Dihydroxy-2-naphthoate in the cytosol. naphthoate synthase (EC 4.1.3.36), no gene assigned.
- chorismate ⇌ Isochorismate in the cytosol. isochorismate synthase (EC 5.4.99.6), no gene assigned.